Amino acids and related molecules in an organism or community that the file does not name
Subsystem of SRR9275396.asm1 (Gibbons-Lab/2021_microbiome_course_data), a genome-scale metabolic model of an organism or community that the file does not name. It holds 11 reactions and 10 genes.
The model file names no subsystems; reactions are grouped by the subsystem or pathway that their identifiers have in BiGG, VMH, KEGG or MetaCyc, so a group may be only a fragment of its pathway.

1. Dihydroxy acid dehydratase  2 3 dihydroxy 3 methylpentanoate
   (R)-2,3-Dihydroxy-3-methylpentanoate → R 2 Oxo 3 methylpentanoate + H2O  (cytosol)
   Genes: k141_124_93

2. Isoleucine dehydrogenase, EC 1.4.1.20, 1.4.1.9
   H2O + L-Isoleucine + Nicotinamide adenine dinucleotide ⇌ R 2 Oxo 3 methylpentanoate + H+ + Nicotinamide adenine dinucleotide - reduced + Ammonium  (cytosol)

3. Imidazole glycerol 3 phosphate synthase, EC 2.4.2.-, 4.1.3.-
   L-Glutamine + 5-[(5-phospho-1-deoxyribulos-1-ylamino)methylideneamino]-1-(5-phosphoribosyl)imidazole-4-carboxamide → 5-Amino-1-(5-Phospho-D-ribosyl)imidazole-4-carboxamide + D-erythro-1-(Imidazol-4-yl)glycerol 3-phosphate + L-Glutamate + H+  (cytosol)
   Genes: k141_90_10 or (k141_90_10 and k141_90_8)

4. Imidazoleglycerol phosphate dehydratase, EC 4.2.1.19
   D-erythro-1-(Imidazol-4-yl)glycerol 3-phosphate → H2O + 3-(Imidazol-4-yl)-2-oxopropyl phosphate  (cytosol)
   Genes: k141_83_237

5. Histidinol phosphate transaminase, EC 2.6.1.9
   L-Glutamate + 3-(Imidazol-4-yl)-2-oxopropyl phosphate ⇌ 2-Oxoglutarate + L-Histidinol phosphate  (cytosol)
   Genes: k141_83_238

6. Ornithine transaminase, EC 2.6.1.13
   2-Oxoglutarate + L Ornithine → L-Glutamate 5-semialdehyde + L-Glutamate  (cytosol)
   Genes: k141_93_138

7. Ornithine transacetylase, EC 2.3.1.35
   N2-Acetyl-L-ornithine + L-Glutamate ⇌ N-Acetyl-L-glutamate + L Ornithine  (cytosol)

8. Imidazolonepropionase, EC 3.5.2.7
   4-Imidazolone-5-propanoate + H2O → N-Formimidoyl-L-glutamate  (cytosol)
   Genes: k141_46_94

9. Phosphoribosyl AMP cyclohydrolase, EC 3.5.4.19
   H2O + 1-(5-Phosphoribosyl)-AMP → 1-(5-Phosphoribosyl)-5-[(5-phosphoribosylamino)methylideneamino]imidazole-4-carboxamide  (cytosol)
   Genes: k141_90_11

10. Tryptophanase  L cysteine, EC 4.4.1.1, 4.4.1.28, 4.4.1.8
   L-Cysteine + H2O → Hydrogen sulfide + Ammonium + Pyruvate  (cytosol)
   Genes: k141_155_19

11. 2 keto 4 methylthiobutyrate transamination
   2-keto-4-methylthiobutyrate + L-Aspartate → L-Methionine + Oxaloacetate  (cytosol)
   Genes: k141_0_49